MetaCyc:pyrimidine ribonucleosides salvage I in an organism or community that the file does not name
Subsystem of Model Exported from COBRA Toolbox (emilpaulitz/PCM), a genome-scale metabolic model of an organism or community that the file does not name. It holds 5 reactions and 2 genes.

1. ATP:cytidine 5'-phosphotransferase (R00513_EXP_1), EC 2.7.1.213, 2.7.1.48
   Adenosine 5-triphosphate + Cytidine + 0.0537798 prot_Q9LK34 -> Adenosine 5-diphosphate + H+, proton + Cytidine 5-monophosphate  (chloroplast)
   Genes: At3g27190
   Note: Imported from aragem model, gpr from Uniprot

2. cytidine aminohydrolase (R01878), EC 3.5.4.5
   H2O, water + H+, proton + Cytidine + 0.447296 prot_standard -> Uridine + Ammonia  (chloroplast)
   Note: Evidence and GPR from Uniprot or BRENDA

3. ATP:uridine 5'-phosphotransferase (R00964_EXP_1), EC 2.7.1.213, 2.7.1.48
   Adenosine 5-triphosphate + Uridine + 0.0537798 prot_Q9LK34 -> Adenosine 5-diphosphate + H+, proton + Uridine 5-phosphate  (chloroplast)
   Genes: At3g27190
   Note: Imported from aragem model, gpr from Uniprot

4. ATP:uridine 5'-phosphotransferase (R00964_EXP_2), EC 2.7.1.213, 2.7.1.48
   Adenosine 5-triphosphate + Uridine + 0.053998 prot_Q9FKS0 -> Adenosine 5-diphosphate + H+, proton + Uridine 5-phosphate  (chloroplast)
   Genes: At5g40870
   Note: Imported from aragem model, gpr from Uniprot

5. ATP:cytidine 5'-phosphotransferase (R00513_EXP_2), EC 2.7.1.213, 2.7.1.48
   Adenosine 5-triphosphate + Cytidine + 0.053998 prot_Q9FKS0 -> Adenosine 5-diphosphate + H+, proton + Cytidine 5-monophosphate  (chloroplast)
   Genes: At5g40870
   Note: Imported from aragem model, gpr from Uniprot

Genes: At3g27190, At5g40870